GCA_014931415.1 (dienerlab/2026_strain_course): stearate biosynthesis II (bacteria and plants)
Organism: an organism or community that the file does not name
114 reactions and 11 genes.

- ATP + CoA + Butyrate → PPi + H+ + AMP + Butyryl-CoA in the cytosol. Butanoate:CoA ligase (AMP-forming) (EC 6.2.1.2, 6.2.1.3), encoded by CP063121_1_1369 or CP063121_1_1817.
- ATP + CoA + Palmitate → PPi + H+ + AMP + Palmitoyl-CoA in the cytosol. Palmitate:CoA ligase (AMP-forming) (EC 6.2.1.2, 6.2.1.3), encoded by CP063121_1_1369 or CP063121_1_1817.
- ATP + CoA + fa1 → PPi + AMP + fa1coa in the cytosol. FACOAL140(ISO) (EC 6.2.1.2, 6.2.1.3), encoded by CP063121_1_1369 or CP063121_1_1817.
- ATP + CoA + fa4 → PPi + AMP + fa4coa in the cytosol. FACOAL150(anteiso) (EC 6.2.1.2, 6.2.1.3), encoded by CP063121_1_1369 or CP063121_1_1817.
- ATP + CoA + fa3 → PPi + AMP + fa3coa in the cytosol. FACOAL150(ISO) (EC 6.2.1.2, 6.2.1.3), encoded by CP063121_1_1369 or CP063121_1_1817.
- ATP + CoA + fa6 → PPi + AMP + fa6coa in the cytosol. FACOAL160(ISO) (EC 6.2.1.2, 6.2.1.3), encoded by CP063121_1_1369 or CP063121_1_1817.
- ATP + CoA + fa12 → PPi + AMP + fa12coa in the cytosol. FACOAL170(anteiso) (EC 6.2.1.2, 6.2.1.3), encoded by CP063121_1_1369 or CP063121_1_1817.
- ATP + CoA + fa11 → PPi + AMP + fa11coa in the cytosol. FACOAL170(ISO) (EC 6.2.1.2, 6.2.1.3), encoded by CP063121_1_1369 or CP063121_1_1817.
- H+ + NADH + (2E)-Dodecenoyl-[acp] → NAD + Dodecanoyl-ACP in the cytosol. Dodecanoyl-[acyl-carrier protein]:malonyl-CoA C-acyltransferase(decarboxylating, oxoacyl- and enoyl-reducing) (EC 2.3.1.85, 2.3.1.86), encoded by CP063121_1_1369 or CP063121_1_1693 or CP063121_1_1817.
- H+ + Dodecanoyl-ACP + Malonyl-acyl-carrierprotein- → CO2 + 3-oxotetradecanoyl-acp + ACP in the cytosol. dodecanoyl-[acyl-carrier-protein]:malonyl-[acyl-carrier-protein] C-acyltransferase (decarboxylating) (EC 2.3.1.85, 2.3.1.86), encoded by CP063121_1_1369 or CP063121_1_1614 or CP063121_1_1817 or CP063121_1_208 or CP063121_1_213.
- NADP + HMA ⇌ H+ + NADPH + 3-oxotetradecanoyl-acp in the cytosol. (3R)-3-Hydroxytetradecanoyl-[acyl-carrier-protein]:NADP+ oxidoreductase (EC 2.3.1.85, 2.3.1.86), encoded by CP063121_1_1369 or CP063121_1_1817 or CP063121_1_207 or CP063121_1_211.
- H2O + Dodecanoyl-ACP → H+ + ACP + ddca in the cytosol. Dodecanoyl-[acyl-carrier-protein] hydrolase (EC 3.1.2.21), encoded by CP063121_1_927.
- ATP + CoA + ddca → PPi + H+ + AMP + Lauroyl-CoA in the cytosol. acyl-coenzyme A ligase (EC 6.2.1.2, 6.2.1.3), encoded by CP063121_1_1369 or CP063121_1_1817.
- (R)-3-Hydroxybutanoyl-[acyl-carrier protein] → H2O + But-2-enoyl-[acyl-carrier protein] in the cytosol. (3R)-3-Hydroxybutanoyl-[acyl-carrier-protein] hydro-lyase (EC 4.2.1.59), encoded by CP063121_1_1469 or CP063121_1_909.
- H+ + NADH + But-2-enoyl-[acyl-carrier protein] → NAD + Butyryl-ACP in the cytosol. Butyryl-[acyl-carrier protein]:malonyl-CoA C-acyltransferase(decarboxylating, oxoacyl- and enoyl-reducing) (EC 2.3.1.85, 2.3.1.86), encoded by CP063121_1_1369 or CP063121_1_1693 or CP063121_1_1817.
- H+ + Butyryl-ACP + Malonyl-acyl-carrierprotein- → CO2 + 3-Oxohexanoyl-[acp] + ACP in the cytosol. butyryl-[acyl-carrier protein]:malonyl-[acyl-carrier-protein] C-acyltransferase (decarboxylating) (EC 2.3.1.85, 2.3.1.86), encoded by CP063121_1_1369 or CP063121_1_1614 or CP063121_1_1817 or CP063121_1_208 or CP063121_1_213.
- NADP + D-3-Hydroxyhexanoyl-[acp] ⇌ H+ + NADPH + 3-Oxohexanoyl-[acp] in the cytosol. (3R)-3-Hydroxyhexanoyl-[acyl-carrier-protein]:NADP+ oxidoreductase (EC 2.3.1.85, 2.3.1.86), encoded by CP063121_1_1369 or CP063121_1_1817 or CP063121_1_207 or CP063121_1_211.
- (R)-3-Hydroxyacyl-[acyl-carrier protein] ⇌ H2O + But-2-enoyl-[acyl-carrier protein] in the cytosol. 3-hydroxyacyl-[acyl-carrier-protein] dehydratase (n-C4:0) (EC 4.2.1.59), encoded by CP063121_1_1469 or CP063121_1_909.
- D-3-Hydroxyhexanoyl-[acp] ⇌ H2O + (2E)-Hexenoyl-[acp] in the cytosol. (3R)-3-Hydroxybutanoyl-[acyl-carrier-protein] hydro-lyase (EC 2.3.1.85, 2.3.1.86), encoded by CP063121_1_1369 or CP063121_1_1469 or CP063121_1_1817 or CP063121_1_909.
- H+ + NADH + (2E)-Hexenoyl-[acp] → NAD + Hexanoyl-ACP in the cytosol. Hexanoyl-[acyl-carrier protein]:malonyl-CoA C-acyltransferase(decarboxylating, oxoacyl- and enoyl-reducing) (EC 2.3.1.85, 2.3.1.86), encoded by CP063121_1_1369 or CP063121_1_1693 or CP063121_1_1817.
- H+ + Hexanoyl-ACP + Malonyl-acyl-carrierprotein- → CO2 + 3-oxooctanoyl-acp + ACP in the cytosol. hexanoyl-[acyl-carrier protein]:malonyl-[acyl-carrier-protein] C-acyltransferase (decarboxylating) (EC 2.3.1.85, 2.3.1.86), encoded by CP063121_1_1369 or CP063121_1_1614 or CP063121_1_1817 or CP063121_1_208 or CP063121_1_213.
- NADP + (R)-3-Hydroxyoctanoyl-[acyl-carrier protein] ⇌ H+ + NADPH + 3-oxooctanoyl-acp in the cytosol. (3R)-3-Hydroxyoctanoyl-[acyl-carrier-protein]:NADP+ oxidoreductase (EC 2.3.1.85, 2.3.1.86), encoded by CP063121_1_1369 or CP063121_1_1817 or CP063121_1_207 or CP063121_1_211.
- R-3-hydroxypalmitoyl-acyl-carrierprotein- ⇌ H2O + (2E)-Hexadecenoyl-[acp] in the cytosol. (3R)-3-Hydroxypalmitoyl-[acyl-carrier-protein] hydro-lyase (EC 2.3.1.85, 2.3.1.86), encoded by CP063121_1_1369 or CP063121_1_1469 or CP063121_1_1817 or CP063121_1_909.
- H+ + NADH + (2E)-Hexadecenoyl-[acp] → NAD + hexadecanoyl-acp in the cytosol. Hexadecanoyl-[acyl-carrier protein]:malonyl-CoA C-acyltransferase(decarboxylating, oxoacyl- and enoyl-reducing) (EC 2.3.1.85, 2.3.1.86), encoded by CP063121_1_1369 or CP063121_1_1693 or CP063121_1_1817.
- H+ + NADH + (2E)-Hexadecenoyl-[acp] → NAD + Palmitoyl-ACP in the cytosol. trans hexadecenoyl-[acp] reductase (EC 1.3.1.9), encoded by CP063121_1_1693.
- H+ + Malonyl-acyl-carrierprotein- + Palmitoyl-ACP → CO2 + ACP + 3-Oxooctadecanoyl-[acyl-carrier protein] in the cytosol. 3-oxoacyl-[acyl-carrier-protein] synthase (n-C18:0) (EC 2.3.1.179, 2.3.1.41), encoded by CP063121_1_1614 or CP063121_1_208.
- H+ + NADPH + 3-Oxooctadecanoyl-[acyl-carrier protein] ⇌ NADP + R-3-Hydroxyoctadecanoyl-acyl-carrierprotein- in the cytosol. 3-oxoacyl-[acyl-carrier-protein] reductase (n-C18:0) (EC 1.1.1.100), encoded by CP063121_1_207 or CP063121_1_211.
- R-3-Hydroxyoctadecanoyl-acyl-carrierprotein- → H2O + trans-octadec-2-enoyl-[acyl-carrier protein] in the cytosol. 3-hydroxyacyl-[acyl-carrier-protein] dehydratase (n-C18:0) (EC 4.2.1.59), encoded by CP063121_1_1469 or CP063121_1_909.
- (R)-3-Hydroxyoctanoyl-[acyl-carrier protein] → H2O + (2E)-Octenoyl-[acp] in the cytosol. (3R)-3-Hydroxybutanoyl-[acyl-carrier-protein] hydro-lyase (EC 2.3.1.85, 2.3.1.86), encoded by CP063121_1_1369 or CP063121_1_1469 or CP063121_1_1817 or CP063121_1_909.
- H+ + NADH + (2E)-Octenoyl-[acp] → NAD + Octanoyl-ACP in the cytosol. Octanoyl-[acyl-carrier protein]:malonyl-CoA C-acyltransferase(decarboxylating, oxoacyl- and enoyl-reducing) (EC 2.3.1.85, 2.3.1.86), encoded by CP063121_1_1369 or CP063121_1_1693 or CP063121_1_1817.
- H+ + Octanoyl-ACP + Malonyl-acyl-carrierprotein- → CO2 + 3-oxodecanoyl-acp + ACP in the cytosol. Octanoyl-[acyl-carrier protein]:malonyl-[acyl-carrier-protein] C-acyltransferase (decarboxylating) (EC 2.3.1.85, 2.3.1.86), encoded by CP063121_1_1369 or CP063121_1_1614 or CP063121_1_1817 or CP063121_1_208 or CP063121_1_213.
- H+ + NADPH + 3-oxodecanoyl-acp → NADP + (R)-3-Hydroxydecanoyl-[acyl-carrier protein] in the cytosol. (3R)-3-Hydroxydecanoyl-[acyl-carrier-protein]:NADP+ oxidoreductase (EC 2.3.1.85, 2.3.1.86), encoded by CP063121_1_1369 or CP063121_1_1817 or CP063121_1_207 or CP063121_1_211.
- (R)-3-Hydroxydecanoyl-[acyl-carrier protein] ⇌ H2O + (2E)-Decenoyl-[acp] in the cytosol. (3R)-3-Hydroxybutanoyl-[acyl-carrier-protein] hydro-lyase (EC 2.3.1.85, 2.3.1.86), encoded by CP063121_1_1369 or CP063121_1_1469 or CP063121_1_1817 or CP063121_1_909.
- H+ + NADH + (2E)-Decenoyl-[acp] → NAD + Decanoyl-ACP in the cytosol. Decanoyl-[acyl-carrier protein]:malonyl-CoA C-acyltransferase(decarboxylating, oxoacyl- and enoyl-reducing) (EC 2.3.1.85, 2.3.1.86), encoded by CP063121_1_1369 or CP063121_1_1693 or CP063121_1_1817.
- H+ + Decanoyl-ACP + Malonyl-acyl-carrierprotein- → CO2 + 3-oxododecanoyl-acp + ACP in the cytosol. Decanoyl-[acyl-carrier protein]:malonyl-[acyl-carrier-protein] C-acyltransferase (decarboxylating) (EC 2.3.1.85, 2.3.1.86), encoded by CP063121_1_1369 or CP063121_1_1614 or CP063121_1_1817 or CP063121_1_208 or CP063121_1_213.
- NADP + D-3-Hydroxydodecanoyl-[acp] ⇌ H+ + NADPH + 3-oxododecanoyl-acp in the cytosol. (3R)-3-Hydroxydodecanoyl-[acyl-carrier-protein]:NADP+ oxidoreductase (EC 2.3.1.85, 2.3.1.86), encoded by CP063121_1_1369 or CP063121_1_1817 or CP063121_1_207 or CP063121_1_211.
- H2O + Decanoyl-ACP → H+ + ACP + Decanoate in the cytosol. fatty-acyl-ACP hydrolase (EC 3.1.2.14), no gene assigned.
- ATP + CoA + Decanoate → PPi + H+ + AMP + Decanoyl-CoA in the cytosol. fatty-acid--CoA ligase (decanoate), peroxisomal (EC 6.2.1.2, 6.2.1.3), encoded by CP063121_1_1369 or CP063121_1_1817.
- H2O + Octanoyl-ACP → H+ + ACP + octanoate in the cytosol. fatty-acyl-ACP hydrolase (EC 3.1.2.14), no gene assigned.
- ATP + CoA + octanoate → PPi + H+ + AMP + Octanoyl-CoA in the cytosol. octanoyl-CoA ligase (EC 6.2.1.2, 6.2.1.3), encoded by CP063121_1_1369 or CP063121_1_1817.
- HMA ⇌ H2O + (2E)-Tetradecenoyl-[acp] in the cytosol. (3R)-3-Hydroxypalmitoyl-[acyl-carrier-protein] hydro-lyase (EC 2.3.1.85, 2.3.1.86), encoded by CP063121_1_1369 or CP063121_1_1469 or CP063121_1_1817 or CP063121_1_909.
- H+ + NADH + (2E)-Tetradecenoyl-[acp] → NAD + Myristoyl-ACP in the cytosol. Tetradecanoyl-[acyl-carrier protein]:malonyl-CoA C-acyltransferase(decarboxylating, oxoacyl- and enoyl-reducing) (EC 2.3.1.85, 2.3.1.86), encoded by CP063121_1_1369 or CP063121_1_1693 or CP063121_1_1817.
- H+ + Myristoyl-ACP + Malonyl-acyl-carrierprotein- → CO2 + 3-oxohexadecanoyl-acp + ACP in the cytosol. Tetradecanoyl-[acyl-carrier protein]:malonyl-[acyl-carrier-protein] C-acyltransferase (decarboxylating) (EC 2.3.1.85, 2.3.1.86), encoded by CP063121_1_1369 or CP063121_1_1614 or CP063121_1_1817 or CP063121_1_208 or CP063121_1_213.
- NADP + R-3-hydroxypalmitoyl-acyl-carrierprotein- ⇌ H+ + NADPH + 3-oxohexadecanoyl-acp in the cytosol. (3R)-3-Hydroxypalmitoyl-[acyl-carrier-protein]:NADP+ oxidoreductase (EC 2.3.1.85, 2.3.1.86), encoded by CP063121_1_1369 or CP063121_1_1817 or CP063121_1_207 or CP063121_1_211.
- H2O + Myristoyl-ACP → H+ + ACP + Myristic acid in the cytosol. fatty-acyl-ACP hydrolase (EC 3.1.2.14), no gene assigned.
- ATP + CoA + Myristic acid → PPi + H+ + AMP + Myristoyl-CoA in the cytosol. acyl-coenzyme A ligase (EC 6.2.1.2, 6.2.1.3), encoded by CP063121_1_1369 or CP063121_1_1817.
- NADP + (R)-3-Hydroxybutanoyl-[acyl-carrier protein] ⇌ H+ + NADPH + Acetoacetyl-ACP in the cytosol. (3R)-3-Hydroxybutanoyl-[acyl-carrier protein]:NADP+ oxidoreductase (EC 2.3.1.85, 2.3.1.86), encoded by CP063121_1_1369 or CP063121_1_1817 or CP063121_1_207 or CP063121_1_211.
- H+ + Malonyl-acyl-carrierprotein- + Acetyl-ACP → CO2 + Acetoacetyl-ACP + ACP in the cytosol. Acyl-[acyl-carrier-protein]:malonyl-[acyl-carrier-protein] C-acyltransferase (decarboxylating) (EC 2.3.1.85, 2.3.1.86), encoded by CP063121_1_1369 or CP063121_1_1614 or CP063121_1_1817 or CP063121_1_208 or CP063121_1_213.
- H+ + NADPH + 4-methyl-3-oxo-hexanoyl-ACP ⇌ NADP + 4-methyl-3-hydroxy-hexanoyl-ACP in the cytosol. 4-methyl-3-oxo-hexanoyl-ACP:NADP+ oxidoreductase (EC 1.1.1.100), encoded by CP063121_1_207 or CP063121_1_211.
- H+ + NADPH + 6-methyl-3-oxo-octanoyl-ACP ⇌ NADP + 6-methyl-3-hydroxy-octanoyl-ACP in the cytosol. 6-methyl-3-oxo-octanoyl-ACP:NADP+ oxidoreductase (EC 1.1.1.100), encoded by CP063121_1_207 or CP063121_1_211.
- H+ + NADPH + 8-methyl-3-oxo-decanoyl-ACP ⇌ NADP + 8-methyl-3-hydroxy-decanoyl-ACP in the cytosol. 8-methyl-3-oxo-decanoyl-ACP:NADP+ oxidoreductase (EC 1.1.1.100), encoded by CP063121_1_207 or CP063121_1_211.
- H+ + NADPH + 10-methyl-3-oxo-dodecanoyl-ACP ⇌ NADP + 10-methyl-3-hydroxy-dodecanoyl-ACP in the cytosol. 10-methyl-3-oxo-dodecanoyl-ACP:NADP+ oxidoreductase (EC 1.1.1.100), encoded by CP063121_1_207 or CP063121_1_211.
- H+ + NADPH + 12-methyl-3-oxo-tetra-decanoyl-ACP ⇌ NADP + 12-methyl-3-hydroxy-tetra-decanoyl-ACP in the cytosol. 12-methyl-3-oxo-tetra-decanoyl-ACP:NADP+ oxidoreductase (EC 1.1.1.100), encoded by CP063121_1_207 or CP063121_1_211.
- H+ + NADPH + 14-methyl-3-oxo-hexa-decanoyl-ACP ⇌ NADP + 14-methyl-3-hydroxy-hexa-decanoyl-ACP in the cytosol. 14-methyl-3-oxo-hexa-decanoyl-ACP:NADP+ oxidoreductase (EC 1.1.1.100), encoded by CP063121_1_207 or CP063121_1_211.
- H+ + NADPH + 5-methyl-3-oxo-hexanoyl-ACP ⇌ NADP + 5-methyl-3-hydroxy-hexanoyl-ACP in the cytosol. 5-methyl-3-oxo-hexanoyl-ACP:NADP+ oxidoreductase (EC 1.1.1.100), encoded by CP063121_1_207 or CP063121_1_211.
- H+ + NADPH + 7-methyl-3-oxo-octanoyl-ACP ⇌ NADP + 7-methyl-3-hydroxy-octanoyl-ACP in the cytosol. 7-methyl-3-oxo-octanoyl-ACP:NADP+ oxidoreductase (EC 1.1.1.100), encoded by CP063121_1_207 or CP063121_1_211.
- H+ + NADPH + 9-methyl-3-oxo-decanoyl-ACP ⇌ NADP + 9-methyl-3-hydroxy-decanoyl-ACP in the cytosol. 9-methyl-3-oxo-decanoyl-ACP:NADP+ oxidoreductase (EC 1.1.1.100), encoded by CP063121_1_207 or CP063121_1_211.
- H+ + NADPH + 11-methyl-3-oxo-dodecanoyl-ACP ⇌ NADP + 11-methyl-3-hydroxy-dodecanoyl-ACP in the cytosol. 11-methyl-3-oxo-dodecanoyl-ACP:NADP+ oxidoreductase (EC 1.1.1.100), encoded by CP063121_1_207 or CP063121_1_211.
- H+ + NADPH + 13-methyl-3-oxo-tetra-decanoyl-ACP ⇌ NADP + 13-methyl-3-hydroxy-tetra-decanoyl-ACP in the cytosol. 13-methyl-3-oxo-tetra-decanoyl-ACP:NADP+ oxidoreductase (EC 1.1.1.100), encoded by CP063121_1_207 or CP063121_1_211.
- H+ + NADPH + 15-methyl-3-oxo-hexa-decanoyl-ACP ⇌ NADP + 15-methyl-3-hydroxy-hexa-decanoyl-ACP in the cytosol. 15-methyl-3-oxo-hexa-decanoyl-ACP:NADP+ oxidoreductase (EC 1.1.1.100), encoded by CP063121_1_207 or CP063121_1_211.
- H+ + NADPH + 4-methyl-3-oxo-pentanoyl-ACP ⇌ NADP + 4-methyl-3-hydroxy-pentanoyl-ACP in the cytosol. 4-methyl-3-oxo-pentanoyl-ACP:NADP+ oxidoreductase (EC 1.1.1.100), encoded by CP063121_1_207 or CP063121_1_211.
- H+ + NADPH + 6-methyl-3-oxo-heptanoyl-ACP ⇌ NADP + 6-methyl-3-hydroxy-heptanoyl-ACP in the cytosol. 6-methyl-3-oxo-heptanoyl-ACP:NADP+ oxidoreductase (EC 1.1.1.100), encoded by CP063121_1_207 or CP063121_1_211.
- H+ + NADPH + 8-methyl-3-oxo-nonanoyl-ACP ⇌ NADP + 8-methyl-3-hydroxy-nonanoyl-ACP in the cytosol. 8-methyl-3-oxo-nonanoyl-ACP:NADP+ oxidoreductase (EC 1.1.1.100), encoded by CP063121_1_207 or CP063121_1_211.
- H+ + NADPH + 10-methyl-3-oxo-undecanoyl-ACP ⇌ NADP + 10-methyl-3-hydroxy-undecanoyl-ACP in the cytosol. 10-methyl-3-oxo-undecanoyl-ACP:NADP+ oxidoreductase (EC 1.1.1.100), encoded by CP063121_1_207 or CP063121_1_211.
- H+ + NADPH + 12-methyl-3-oxo-tridecanoyl-ACP ⇌ NADP + 12-methyl-3-hydroxy-tridecanoyl-ACP in the cytosol. 12-methyl-3-oxo-tridecanoyl-ACP:NADP+ oxidoreductase (EC 1.1.1.100), encoded by CP063121_1_207 or CP063121_1_211.
- H+ + NADPH + 14-methyl-3-oxo-pentadecanoyl-ACP ⇌ NADP + 14-methyl-3-hydroxy-pentadecanoyl-ACP in the cytosol. 14-methyl-3-oxo-pentadecanoyl-ACP:NADP+ oxidoreductase (EC 1.1.1.100), encoded by CP063121_1_207 or CP063121_1_211.
- H+ + NADPH + 3-Oxooctodecanoyl-ACP ⇌ NADP + 3-Hydroxyoctodecanoyl-ACP in the cytosol. 3-Hydroxyoctodecanoyl-ACP:NADP+ oxidoreductase (EC 1.1.1.100), encoded by CP063121_1_207 or CP063121_1_211.
- H+ + NADH + trans-2,3-Dehydroacyl-[acyl-carrier protein] → NAD + Acyl-[acyl-carrier protein] in the cytosol. acyl-[acyl-carrier-protein]:NAD+ oxidoreductase (EC 1.3.1.9), encoded by CP063121_1_1693.
- R-3-hydroxypalmitoyl-acyl-carrierprotein- ⇌ H2O + 2-Hexadecenoyl-[acyl-carrier protein] in the cytosol. (3R)-3-Hydroxypalmitoyl-[acyl-carrier protein] hydro-lyase (EC 4.2.1.59), encoded by CP063121_1_1469 or CP063121_1_909.
- H+ + NADH + (2E)-Octadecenoyl-[acp] → NAD + Stearoyl-[acyl-carrier protein] in the cytosol. rxn07579 (EC 1.3.1.9), encoded by CP063121_1_1693.
- H2O + Stearoyl-[acyl-carrier protein] → H+ + ACP + ocdca in the cytosol. rxn11700 (EC 3.1.2.14), no gene assigned.
- ATP + CoA + ocdca → PPi + H+ + AMP + strcoa in the cytosol. acyl-coenzyme A ligase (EC 6.2.1.2, 6.2.1.3), encoded by CP063121_1_1369 or CP063121_1_1817.
- H+ + Malonyl-acyl-carrierprotein- + cis-dec-3-enoyl-[acyl-carrier protein] → CO2 + ACP + 3-oxo-cis-dodec-5-enoyl-[acyl-carrier protein] in the cytosol. 3-oxoacyl-[acyl-carrier-protein] synthase (n-C12:1) (EC 2.3.1.179, 2.3.1.41), encoded by CP063121_1_1614 or CP063121_1_208.
- H+ + NADPH + 3-oxo-cis-dodec-5-enoyl-[acyl-carrier protein] ⇌ NADP + (R)-3-hydroxy-cis-dodec-5-enoyl-[acyl-carrier protein] in the cytosol. 3-oxoacyl-[acyl-carrier-protein] reductase (n-C12:1) (EC 1.1.1.100), encoded by CP063121_1_207 or CP063121_1_211.
- (R)-3-hydroxy-cis-dodec-5-enoyl-[acyl-carrier protein] → H2O + trans-3-cis-5-dodecenoyl-[acyl-carrier protein] in the cytosol. 3-hydroxyacyl-[acyl-carrier-protein] dehydratase (n-C12:1) (EC 4.2.1.59), encoded by CP063121_1_1469 or CP063121_1_909.
- H+ + NADH + trans-3-cis-5-dodecenoyl-[acyl-carrier protein] ⇌ NAD + cis-dodec-5-enoyl-[acyl-carrier protein] in the cytosol. enoyl-[acyl-carrier-protein] reductase (NADH) (n-C12:1) (EC 1.3.1.9), encoded by CP063121_1_1693.
- H+ + Malonyl-acyl-carrierprotein- + cis-dodec-5-enoyl-[acyl-carrier protein] → CO2 + ACP + 3-oxo-cis-myristol-7-eoyl-[acyl-carrier protein] in the cytosol. 3-oxoacyl-[acyl-carrier-protein] synthase (n-C14:1) (EC 2.3.1.179, 2.3.1.41), encoded by CP063121_1_1614 or CP063121_1_208.
- H+ + NADPH + 3-oxo-cis-myristol-7-eoyl-[acyl-carrier protein] ⇌ NADP + (R)-3-hydroxy-cis-myristol-7-eoyl-[acyl-carrier protein] in the cytosol. 3-oxoacyl-[acyl-carrier-protein] reductase (n-C14:1) (EC 1.1.1.100), encoded by CP063121_1_207 or CP063121_1_211.
- (R)-3-hydroxy-cis-myristol-7-eoyl-[acyl-carrier protein] → H2O + trans-3-cis-7-myristoleoyl-[acyl-carrier protein] in the cytosol. 3-hydroxyacyl-[acyl-carrier-protein] dehydratase (n-C14:1) (EC 4.2.1.59), encoded by CP063121_1_1469 or CP063121_1_909.
- H+ + NADH + trans-3-cis-7-myristoleoyl-[acyl-carrier protein] ⇌ NAD + Tetradecenoyl-ACP in the cytosol. enoyl-[acyl-carrier-protein] reductase (NADH) (n-C14:1) (EC 1.3.1.9), encoded by CP063121_1_1693.
- H+ + Malonyl-acyl-carrierprotein- + Tetradecenoyl-ACP → CO2 + ACP + 3-oxo-cis-palm-9-eoyl-[acyl-carrier protein] in the cytosol. 3-oxoacyl-[acyl-carrier-protein] synthase (n-C16:1) (EC 2.3.1.179, 2.3.1.41), encoded by CP063121_1_1614 or CP063121_1_208.
- H+ + NADPH + 3-oxo-cis-palm-9-eoyl-[acyl-carrier protein] ⇌ NADP + (R)-3-hydroxy-cis-palm-9-eoyl-[acyl-carrier protein] in the cytosol. 3-oxoacyl-[acyl-carrier-protein] reductase (n-C16:1) (EC 1.1.1.100), encoded by CP063121_1_207 or CP063121_1_211.
- (R)-3-hydroxy-cis-palm-9-eoyl-[acyl-carrier protein] → H2O + trans-3-cis-9-palmitoleoyl-[acyl-carrier protein] in the cytosol. 3-hydroxyacyl-[acyl-carrier-protein] dehydratase (n-C16:1) (EC 4.2.1.59), encoded by CP063121_1_1469 or CP063121_1_909.
- H+ + NADH + trans-3-cis-9-palmitoleoyl-[acyl-carrier protein] ⇌ NAD + Hexadecenoyl-ACP in the cytosol. enoyl-[acyl-carrier-protein] reductase (NADH) (n-C16:1) (EC 1.3.1.9), encoded by CP063121_1_1693.
- H+ + Malonyl-acyl-carrierprotein- + Hexadecenoyl-ACP → CO2 + ACP + 3-oxo-cis-vacc-11-enoyl-[acyl-carrier protein] in the cytosol. 3-oxoacyl-[acyl-carrier-protein] synthase (n-C18:1) (EC 2.3.1.179, 2.3.1.41), encoded by CP063121_1_1614 or CP063121_1_208.
- H+ + NADPH + 3-oxo-cis-vacc-11-enoyl-[acyl-carrier protein] ⇌ NADP + (R)-3-hydroxy-cis-vacc-11-enoyl-[acyl-carrier protein] in the cytosol. 3-oxoacyl-[acyl-carrier-protein] reductase (n-C18:1) (EC 1.1.1.100), encoded by CP063121_1_207 or CP063121_1_211.
- (R)-3-hydroxy-cis-vacc-11-enoyl-[acyl-carrier protein] → H2O + trans-3-cis-11-vacceoyl-[acyl-carrier protein] in the cytosol. 3-hydroxyacyl-[acyl-carrier-protein] dehydratase (n-C18:1) (EC 4.2.1.59), encoded by CP063121_1_1469 or CP063121_1_909.
- H+ + NADH + trans-3-cis-11-vacceoyl-[acyl-carrier protein] ⇌ NAD + Octadecenoyl-ACP in the cytosol. enoyl-[acyl-carrier-protein] reductase (NADH) (n-C18:1) (EC 1.3.1.9), encoded by CP063121_1_1693.
- ATP [cytosol] + CoA [cytosol] + H+ [extracellular space] + Decanoate [extracellular space] → PPi [cytosol] + 2 H+ [cytosol] + AMP [cytosol] + Decanoyl-CoA [cytosol]. fatty-acid-CoA ligase (decanoate transport via vectoral Co-A coupling) (EC 6.2.1.2, 6.2.1.3), encoded by CP063121_1_1369 or CP063121_1_1817.
- ATP [cytosol] + CoA [cytosol] + H+ [extracellular space] + ddca [extracellular space] → PPi [cytosol] + 2 H+ [cytosol] + AMP [cytosol] + Lauroyl-CoA [cytosol]. fatty-acid-CoA ligase (dodecanoate transport via vectoral Co-A coupling) (EC 6.2.1.2, 6.2.1.3), encoded by CP063121_1_1369 or CP063121_1_1817.
- ATP [cytosol] + CoA [cytosol] + H+ [extracellular space] + Myristic acid [extracellular space] → PPi [cytosol] + 2 H+ [cytosol] + AMP [cytosol] + Myristoyl-CoA [cytosol]. fatty-acid-CoA ligase (tetradecanoate transport via vectoral Co-A coupling) (EC 6.2.1.2, 6.2.1.3), encoded by CP063121_1_1369 or CP063121_1_1817.
- ATP [cytosol] + CoA [cytosol] + H+ [extracellular space] + tetradecenoate [extracellular space] → PPi [cytosol] + H+ [cytosol] + AMP [cytosol] + Tetradecenoyl-CoA [cytosol]. fatty-acid-CoA ligase (tetradecenoate transport via vectoral Co-A coupling) (EC 6.2.1.2, 6.2.1.3), encoded by CP063121_1_1369 or CP063121_1_1817.
- ATP [cytosol] + CoA [cytosol] + H+ [extracellular space] + Palmitate [extracellular space] → PPi [cytosol] + 2 H+ [cytosol] + AMP [cytosol] + Palmitoyl-CoA [cytosol]. fatty-acid-CoA ligase (hexadecanoate transport via vectoral Co-A coupling) (EC 6.2.1.2, 6.2.1.3), encoded by CP063121_1_1369 or CP063121_1_1817.
- ATP [cytosol] + CoA [cytosol] + H+ [extracellular space] + hexadecenoate [extracellular space] → PPi [cytosol] + H+ [cytosol] + AMP [cytosol] + Hexadecenoyl-CoA [cytosol]. fatty-acid-CoA ligase (hexadecenoate transport via vectoral Co-A coupling) (EC 6.2.1.2, 6.2.1.3), encoded by CP063121_1_1369 or CP063121_1_1817.
- ATP [cytosol] + CoA [cytosol] + H+ [extracellular space] + ocdca [extracellular space] → PPi [cytosol] + 2 H+ [cytosol] + AMP [cytosol] + strcoa [cytosol]. fatty-acid-CoA ligase (octadecanoate transport via vectoral Co-A coupling) (EC 6.2.1.2, 6.2.1.3), encoded by CP063121_1_1369 or CP063121_1_1817.
- ATP [cytosol] + CoA [cytosol] + H+ [extracellular space] + octadecenoate [extracellular space] → PPi [cytosol] + H+ [cytosol] + AMP [cytosol] + Octadecenoyl-CoA [cytosol]. fatty-acid-CoA ligase (octadecenoate transport via vectoral Co-A coupling) (EC 6.2.1.2, 6.2.1.3), encoded by CP063121_1_1369 or CP063121_1_1817.
- ATP [cytosol] + CoA [cytosol] + H+ [extracellular space] + Hexanoate [extracellular space] → PPi [cytosol] + 2 H+ [cytosol] + AMP [cytosol] + Hexanoyl-CoA [cytosol]. fatty-acid-CoA ligase (hexanoate transport via vectoral Co-A coupling) (EC 6.2.1.2, 6.2.1.3), encoded by CP063121_1_1369 or CP063121_1_1817.
- ATP [cytosol] + CoA [cytosol] + H+ [extracellular space] + octanoate [extracellular space] → PPi [cytosol] + 2 H+ [cytosol] + AMP [cytosol] + Octanoyl-CoA [cytosol]. fatty-acid-CoA ligase (octanoate transport via vectoral Co-A coupling) (EC 6.2.1.2, 6.2.1.3), encoded by CP063121_1_1369 or CP063121_1_1817.
- ATP + CoA + octadecynoate → PPi + AMP + Octadecynoyl-CoA in the cytosol. fatty-acid--CoA ligase (octadecynoate) (EC 6.2.1.2, 6.2.1.3), encoded by CP063121_1_1369 or CP063121_1_1817.
- H2O + Octadecanoyl-ACP → H+ + ACP + ocdca in the cytosol. fatty-acyl-ACP hydrolase (EC 3.1.2.14), no gene assigned.
- ATP + CoA + Fatty acid (Iso-C16:1) ⇌ PPi + H+ + AMP + Iso-C16:1 CoA in the cytosol. fatty-acid--CoA ligase (Iso-C16:1) (EC 6.2.1.2, 6.2.1.3), encoded by CP063121_1_1369 or CP063121_1_1817.
- ATP + CoA + Fatty acid (Anteiso-C17:1) ⇌ PPi + H+ + AMP + Anteiso-C17:1 CoA in the cytosol. fatty-acid--CoA ligase (anteiso-C17:1) (EC 6.2.1.2, 6.2.1.3), encoded by CP063121_1_1369 or CP063121_1_1817.
- ATP + CoA + Fatty acid (Iso-C17:1) ⇌ PPi + H+ + AMP + Iso-C17:1 CoA in the cytosol. fatty-acid--CoA ligase (Iso-C17:1) (EC 6.2.1.2, 6.2.1.3), encoded by CP063121_1_1369 or CP063121_1_1817.
- ATP + CoA + fa1 → PPi + AMP + Iso-C14:0 CoA in the cytosol. fatty-acid--CoA ligase (Iso-C14:0) (EC 6.2.1.2, 6.2.1.3), encoded by CP063121_1_1369 or CP063121_1_1817.
- ATP + CoA + fa4 → PPi + AMP + Anteiso-C15:0 CoA in the cytosol. fatty-acid--CoA ligase (anteiso-C15:0) (EC 6.2.1.2, 6.2.1.3), encoded by CP063121_1_1369 or CP063121_1_1817.
- ATP + CoA + fa3 → PPi + AMP + Iso-C15:0 CoA in the cytosol. fatty-acid--CoA ligase (Iso-C15:0) (EC 6.2.1.2, 6.2.1.3), encoded by CP063121_1_1369 or CP063121_1_1817.
- ATP + CoA + fa6 → PPi + AMP + Iso-C16:0 CoA in the cytosol. fatty-acid--CoA ligase (Iso-C16:0) (EC 6.2.1.2, 6.2.1.3), encoded by CP063121_1_1369 or CP063121_1_1817.
- ATP + CoA + fa11 → PPi + AMP + Iso-C17:0 CoA in the cytosol. fatty-acid--CoA ligase (Iso-C17:0) (EC 6.2.1.2, 6.2.1.3), encoded by CP063121_1_1369 or CP063121_1_1817.
- ATP + CoA + Oleate → PPi + H+ + AMP + cis-octadec-9-enoyl-coa in the cytosol. acyl coa transferase (c18:1(c9)) (EC 6.2.1.2, 6.2.1.3), encoded by CP063121_1_1369 or CP063121_1_1817.
- 12 H+ + 8 NADPH + 4 Malonyl-acyl-carrierprotein- + Iso-C6:0 ACP → 4 H2O + 4 CO2 + 8 NADP + 4 ACP + Iso-C14:0 ACP in the cytosol. b-ketoacyl synthetase (Iso-C14:0) (EC 2.3.1.179, 2.3.1.41), encoded by CP063121_1_1614 or CP063121_1_208.
- 12 H+ + 8 NADPH + 4 Malonyl-acyl-carrierprotein- + Iso-C7:0 ACP → 4 H2O + 4 CO2 + 8 NADP + 4 ACP + iso-C15:0 ACP in the cytosol. b-ketoacyl synthetase (Iso-C15:0) (EC 2.3.1.179, 2.3.1.41), encoded by CP063121_1_1614 or CP063121_1_208.
- 15 H+ + 10 NADPH + 5 Malonyl-acyl-carrierprotein- + Fatty Acid (n-C5:0 ACP) → 5 H2O + 5 CO2 + 10 NADP + 5 ACP + pentadecanoyl-ACP (n-C15:0ACP) in the cytosol. b-ketoacyl synthetase (C15:0) (EC 2.3.1.179, 2.3.1.41), encoded by CP063121_1_1614 or CP063121_1_208.
- 15 H+ + 10 NADPH + 5 Malonyl-acyl-carrierprotein- + Iso-C6:0 ACP → 5 H2O + 5 CO2 + 10 NADP + 5 ACP + Iso-C16:0 ACP in the cytosol. b-ketoacyl synthetase (Iso-C16:0) (EC 2.3.1.179, 2.3.1.41), encoded by CP063121_1_1614 or CP063121_1_208.
- 18 H+ + 12 NADPH + 6 Malonyl-acyl-carrierprotein- + Fatty Acid (n-C5:0 ACP) → 6 H2O + 6 CO2 + 12 NADP + 6 ACP + heptadecanoyl-ACP (n-C17:0ACP) in the cytosol. b-ketoacyl synthetase (C17:0) (EC 2.3.1.179, 2.3.1.41), encoded by CP063121_1_1614 or CP063121_1_208.

Genes: CP063121_1_1369, CP063121_1_1817, CP063121_1_1693, CP063121_1_1469, CP063121_1_909, CP063121_1_207, CP063121_1_211, CP063121_1_1614, CP063121_1_208, CP063121_1_213, CP063121_1_927